De Novo Triacylglycerol Biosynthesis TG(i-24:0/i-24:0/15:0) (SMP0111832, PW112875)

Organism: Bos taurus
Category: Metabolic

Description:
A triglyceride (TG, triacylglycerol, TAG, or triacylglyceride) is an ester derived from glycerol and three fatty acids. Triglycerides are the main constituents of body fat in humans and other animals, as well as vegetable fat. They are also present in the blood to enable the bidirectional transference of adipose fat and blood glucose from the liver, and are a major component of human skin oils (Wikipedia). De novo biosynthesis of triglycerides is also known as the phosphatidic acid pathway, and it is mainly associated with the liver and adipose tissue. All membrane-localized enzymes are coloured dark green in the image. First, dihydroxyacetone phosphate (or glycerone phosphate) from glycolysis is used by the cytosolic enzyme glycerol-3-phosphate dehydrogenase [NAD(+)] to synthesize sn-glycerol 3-phosphate. Second, the mitochondrial outer membrane enzyme glycerol-3-phosphate acyltransferase esterifies an acyl-group to the sn-1 position of sn-glycerol 3-phosphate to form 1-acyl-sn-glycerol 3-phosphate (lysophosphatidic acid or LPA). The next three steps are localized to the endoplasmic reticulum membrane. The enzyme 1-acyl-sn-glycerol-3-phosphate acyltransferase converts LPA into phosphatidic acid (1,2-diacyl-sn-glycerol 3-phosphate) by esterifying an acyl-group to the sn-2 position of the glycerol backbone. Next, magnesium-dependent phosphatidate phosphatase catalyzes the conversion of phosphatidic acid into diacylglycerol. Last, the enzyme diacylglycerol O-acyltransferase synthesizes triacylglycerol from diacylglycerol and a fatty acyl-CoA.

Proteins:
Glycerol-3-phosphate dehydrogenase [NAD(+)], cytoplasmic (GPD1, Q5EA88); Dihydroxyacetone phosphate acyltransferase (GNPAT, A4IF87); Lipin 1 (LPIN1, E1BPE8); Diacylglycerol O-acyltransferase 1 (DGAT1, Q8MK44); 1-acyl-sn-glycerol-3-phosphate acyltransferase alpha (AGPAT1, Q95JH2)

Metabolites:
Coenzyme A; DG(i-24:0/i-24:0/0:0); Dihydroxyacetone phosphate; Glycerol 3-phosphate; Hydrogen Ion; Isotetracosanoyl-CoA; LPA(i-24:0/0:0); NAD; NADH; PA(i-24:0/i-24:0); Pentadecanoyl-CoA; Phosphate; TG(i-24:0/i-24:0/15:0); Water

Reactions:
1. NADH + Dihydroxyacetone phosphate + Hydrogen Ion => NAD + Glycerol 3-phosphate; catalyst: Glycerol-3-phosphate dehydrogenase [NAD(+)], cytoplasmic (GPD1)
2. Isotetracosanoyl-CoA + Glycerol 3-phosphate => Coenzyme A + LPA(i-24:0/0:0); catalyst: Dihydroxyacetone phosphate acyltransferase (GNPAT)
3. Transport: LPA(i-24:0/0:0) [Mitochondrial Outer Membrane] => LPA(i-24:0/0:0) [Endoplasmic Reticulum Membrane]
4. Isotetracosanoyl-CoA + LPA(i-24:0/0:0) => Coenzyme A + PA(i-24:0/i-24:0); catalyst: 1-acyl-sn-glycerol-3-phosphate acyltransferase alpha (AGPAT1)
5. Water + PA(i-24:0/i-24:0) => Phosphate + DG(i-24:0/i-24:0/0:0); catalyst: Lipin 1 (LPIN1)
6. Pentadecanoyl-CoA + DG(i-24:0/i-24:0/0:0) => Coenzyme A + TG(i-24:0/i-24:0/15:0); catalyst: Diacylglycerol O-acyltransferase 1 (DGAT1)

Linked pathways:
Glycolysis via Dihydroxyacetone phosphate